Generated by homology with MetaCyc database (JunGeng/Microbiota-D3): Entner-Doudoroff pathway II (non-phosphorylative)
Organism: Dorea formicigenerans ATCC 27755
4 reactions and 7 genes.

1. glycerate 2-kinase, EC 2.7.1.165
   ATP + (R)-glycerate => 2-phospho-D-glycerate + ADP + H+  (system)
   Genes: NQ560_RS07880 [WP_005332648.1]

2. enolase;phosphoglycerate enolase;phosphopyruvate hydratase, EC 4.2.1.11
   2-phospho-D-glycerate <=> phosphoenolpyruvate + H2O  (system)
   Genes: eno [WP_005334541.1]

3. pyruvate kinase, EC 2.7.1.40
   ADP + phosphoenolpyruvate + H+ => ATP + pyruvate  (system)
   Genes: pyk [WP_005332554.1]

4. pyruvate synthase;pyruvate:ferredoxin oxidoreductase;pyruvate ferredoxin oxidoreductase;pyruvate-ferredoxin oxidoreductase, EC 1.2.7.1
   CoA + 2 Oxidized-ferredoxins + pyruvate <=> acetyl-CoA + CO2 + H+ + 2 Reduced-ferredoxins  (system)
   Genes: NQ560_RS04055 [WP_005330552.1] or porA [WP_005330570.1] or NQ560_RS04070 [WP_005330572.1] or nifJ [WP_005334321.1]